filtered-Reactions.tbl (DriesClose/Validation-PaRMMoSaHN): TCA cycle III (animals)
Organism: an organism or community that the file does not name
8 reactions and 3 genes.

1. acetyl-CoA:oxaloacetate C-acetyltransferase (thioester-hydrolysing) (rxn00256_c0), EC 2.3.3.3, 2.3.3.16, 2.3.3.1, 4.1.3.7
   H2O + Acetyl-CoA + Oxaloacetate -> H+ + CoA + Citrate  (cytosol)
   Genes: BPNJPA_09110
   KEGG R00351; MetaNetX MNXR96920

2. citrate hydroxymutase (rxn00973_c0), EC 4.2.1.3, 4.2.1.4
   Citrate <-> Isocitrate  (cytosol)
   Genes: BPNJPA_03405 or BPNJPA_05040
   KEGG R01324; MetaNetX MNXR95384

3. isocitrate hydro-lyase (cis-aconitate-forming) (rxn01388_c0), EC 4.2.1.3, 4.2.1.4
   Isocitrate <-> H2O + cis-Aconitate  (cytosol)
   Genes: BPNJPA_03405 or BPNJPA_05040
   KEGG R01900; MetaNetX MNXR95387

4. citrate hydro-lyase (cis-aconitate-forming) (rxn00974_c0), EC 4.2.1.3, 4.2.1.4
   Citrate <-> H2O + cis-Aconitate  (cytosol)
   Genes: BPNJPA_03405 or BPNJPA_05040
   KEGG R01325; MetaNetX MNXR95386

5. isocitrate hydro-lyase (cis-aconitate-forming) (rxn15280_c0), EC 4.2.1.3, 4.2.1.4
   D-threo-Isocitric acid <-> H2O + cis-Aconitate  (cytosol)
   Genes: BPNJPA_03405 or BPNJPA_05040

6. isocitrate hydro-lyase (cis-aconitate-forming) (rxn15281_c0), EC 4.2.1.3, 4.2.1.4
   D-erythro-Isocitric acid <-> H2O + cis-Aconitate  (cytosol)
   Genes: BPNJPA_03405 or BPNJPA_05040

7. citrate hydroxymutase (rxn15171_c0), EC 4.2.1.3, 4.2.1.4
   Citrate <-> D-threo-Isocitric acid  (cytosol)
   Genes: BPNJPA_03405 or BPNJPA_05040

8. citrate hydroxymutase (rxn15172_c0), EC 4.2.1.3, 4.2.1.4
   Citrate <-> D-erythro-Isocitric acid  (cytosol)
   Genes: BPNJPA_03405 or BPNJPA_05040